A KEGG organism pathway
Organism: Yersinia pseudotuberculosis MD67 (Prokaryotes > Bacteria > Enterobacteria > Yersinia)
Projected from a reference pathway through KEGG orthologs, so not all of it need apply to this organism.

Reaction sequence 1
1. L-Aspartate => 4-Phospho-L-aspartate. ATP + L-Aspartate <=> ADP + 4-Phospho-L-aspartate (R00480, EC 2.7.2.4). Catalysed by aspartate kinase: BZ21_2972; bifunctional aspartokinase / homoserine dehydrogenase 1: BZ21_3984; bifunctional aspartokinase / homoserine dehydrogenase 2: BZ21_3448.
2. 4-Phospho-L-aspartate => L-Aspartate 4-semialdehyde. L-Aspartate 4-semialdehyde + Orthophosphate + NADP+ <=> 4-Phospho-L-aspartate + NADPH + H+ (R02291, EC 1.2.1.11). Catalysed by aspartate-semialdehyde dehydrogenase: asd (BZ21_3127).
3. L-Aspartate 4-semialdehyde <=> L-Homoserine. L-Homoserine + NAD+ <=> L-Aspartate 4-semialdehyde + NADH + H+ (R01773, EC 1.1.1.3). Catalysed by bifunctional aspartokinase / homoserine dehydrogenase 1: BZ21_3984; bifunctional aspartokinase / homoserine dehydrogenase 2: BZ21_3448. Alternatively: L-Homoserine + NADP+ <=> L-Aspartate 4-semialdehyde + NADPH + H+ (R01775, EC 1.1.1.3). Catalysed by bifunctional aspartokinase / homoserine dehydrogenase 1: BZ21_3984; bifunctional aspartokinase / homoserine dehydrogenase 2: BZ21_3448.
4. L-Homoserine => O-Phospho-L-homoserine. ATP + L-Homoserine <=> ADP + O-Phospho-L-homoserine (R01771, EC 2.7.1.39). Catalysed by homoserine kinase: thrB (BZ21_3985).
5. O-Phospho-L-homoserine => L-Threonine. O-Phospho-L-homoserine + H2O <=> L-Threonine + Orthophosphate (R01466, EC 4.2.3.1). Catalysed by threonine synthase: thrC (BZ21_3986).

Reaction sequence 2
1. 3-Phospho-D-glycerate <=> 3-Phosphonooxypyruvate. 3-Phospho-D-glycerate + NAD+ <=> 3-Phosphonooxypyruvate + NADH + H+ (R01513, EC 1.1.1.95). Catalysed by D-3-phosphoglycerate dehydrogenase / 2-oxoglutarate reductase: serA (BZ21_2474), BZ21_594.
2. 3-Phosphonooxypyruvate <=> O-Phospho-L-serine. O-Phospho-L-serine + 2-Oxoglutarate <=> 3-Phosphonooxypyruvate + L-Glutamate (R04173, EC 2.6.1.52). Catalysed by phosphoserine aminotransferase: serC (BZ21_691).
3. O-Phospho-L-serine => L-Serine. O-Phospho-L-serine + H2O <=> L-Serine + Orthophosphate (R00582, EC 3.1.3.3). Catalysed by phosphoserine phosphatase: serB (BZ21_3966).

Reaction sequence 3
1. Choline => Betaine aldehyde. Choline + Acceptor <=> Betaine aldehyde + Reduced acceptor (R01025, EC 1.1.99.1). Catalysed by choline dehydrogenase: betA (BZ21_458).
2. Betaine aldehyde => Betaine. Betaine aldehyde + NAD+ + H2O <=> Betaine + NADH + 2 H+ (R02565, EC 1.2.1.8). Catalysed by betaine-aldehyde dehydrogenase: betB (BZ21_459). Alternatively: Betaine aldehyde + NADP+ + H2O <=> Betaine + NADPH + 2 H+ (R02566, EC 1.2.1.8). Catalysed by betaine-aldehyde dehydrogenase: betB.

Reaction sequence 4
1. Glycine + Lipoylprotein <=> [Protein]-S8-aminomethyldihydrolipoyllysine + CO2 (R03425, EC 1.4.4.2). Catalysed by glycine cleavage system P protein (glycine dehydrogenase): gcvP (BZ21_2465).
2. [Protein]-S8-aminomethyldihydrolipoyllysine + Tetrahydrofolate <=> Dihydrolipoylprotein + 5,10-Methylenetetrahydrofolate + Ammonia (R04125, EC 2.1.2.10). Catalysed by glycine cleavage system T protein (aminomethyltransferase): gcvT (BZ21_2467).
3. Dihydrolipoylprotein => Lipoylprotein. Dihydrolipoylprotein + NAD+ <=> Lipoylprotein + NADH + H+ (R03815, EC 1.8.1.4). Catalysed by dihydrolipoyl dehydrogenase: BZ21_3460, lpdA (BZ21_4099).
4. From the substrate of step 2: Glycine + Tetrahydrofolate => Ammonia + 5,10-Methylenetetrahydrofolate. Glycine + Tetrahydrofolate + NAD+ <=> 5,10-Methylenetetrahydrofolate + Ammonia + CO2 + NADH + H+ (R01221, EC 1.4.1.27). Catalysed by glycine cleavage system P protein (glycine dehydrogenase): gcvP; dihydrolipoyl dehydrogenase: BZ21_3460, lpdA; glycine cleavage system T protein (aminomethyltransferase): gcvT; glycine cleavage system H protein: gcvH (BZ21_2466).

Further reactions
- Glycine <=> L-Serine. 5,10-Methylenetetrahydrofolate + Glycine + H2O <=> Tetrahydrofolate + L-Serine (R00945, EC 2.1.2.1). Catalysed by glycine hydroxymethyltransferase: BZ21_2170.
- L-Serine => Pyruvate. L-Serine <=> Pyruvate + Ammonia (R00220, EC 4.3.1.17, 4.3.1.19). Catalysed by L-serine dehydratase: BZ21_997; threonine dehydratase: BZ21_3258, ilvA (BZ21_3487).
- L-2,4-Diaminobutanoate => 1,3-Diaminopropane. L-2,4-Diaminobutanoate <=> 1,3-Diaminopropane + CO2 (R07650, EC 4.1.1.86). Catalysed by L-2,4-diaminobutyrate decarboxylase: BZ21_879.
- L-Threonine <=> Glycine. L-Threonine <=> Glycine + Acetaldehyde (R00751, EC 4.1.2.48). Catalysed by threonine aldolase: ltaE (BZ21_659).
- Glycine <=> L-2-Amino-3-oxobutanoic acid. Acetyl-CoA + Glycine <=> CoA + L-2-Amino-3-oxobutanoic acid (R00371, EC 2.3.1.29). Catalysed by glycine C-acetyltransferase: kbl (BZ21_3399).
- Glycine <=> L-Allothreonine. L-Allothreonine <=> Glycine + Acetaldehyde (R06171, EC 4.1.2.48). Catalysed by threonine aldolase: ltaE.
- L-Allothreonine => L-2-Amino-3-oxobutanoic acid. L-Allothreonine + NADP+ <=> L-2-Amino-3-oxobutanoic acid + NADPH + H+ (R10851, EC 1.1.1.381). Catalysed by 3-hydroxy acid dehydrogenase / malonic semialdehyde reductase: ydfG (BZ21_1476).
- L-Threonine => 2-Oxobutanoate. L-Threonine <=> 2-Oxobutanoate + Ammonia (R00996, EC 4.3.1.19). Catalysed by threonine dehydratase: BZ21_3258, ilvA.
- L-Threonine => L-2-Amino-3-oxobutanoic acid. L-Threonine + NAD+ <=> L-2-Amino-3-oxobutanoic acid + NADH + H+ (R01465, EC 1.1.1.103). Catalysed by threonine 3-dehydrogenase: tdh (BZ21_3400).
- L-Serine <=> D-Serine (R00589, EC 5.1.1.10). Catalysed by amino-acid racemase: BZ21_1921; amino-acid racemase: alr (BZ21_1681).
- L-Serine => Phosphatidylserine. CDP-diacylglycerol + L-Serine <=> CMP + Phosphatidylserine (R01800, EC 2.7.8.8). Catalysed by CDP-diacylglycerol---serine O-phosphatidyltransferase: pssA (BZ21_96).
- L-Serine => L-Tryptophan. L-Serine + Indoleglycerol phosphate <=> L-Tryptophan + D-Glyceraldehyde 3-phosphate + H2O (R02722, EC 4.2.1.20). Catalysed by tryptophan synthase alpha chain: trpA (BZ21_1406); tryptophan synthase beta chain: trpB (BZ21_1407).
- D-Glycerate <=> Hydroxypyruvate. D-Glycerate + NAD+ <=> Hydroxypyruvate + NADH + H+ (R01388, EC 1.1.1.81). Catalysed by glyoxylate/hydroxypyruvate/2-ketogluconate reductase: BZ21_3267.
- D-Glycerate <=> Hydroxypyruvate. D-Glycerate + NADP+ <=> Hydroxypyruvate + NADPH + H+ (R01392, EC 1.1.1.79, 1.1.1.81). Catalysed by glyoxylate/hydroxypyruvate/2-ketogluconate reductase: BZ21_3267.
- D-Glycerate => 2-Phospho-D-glycerate. D-Glycerate + ATP <=> 2-Phospho-D-glycerate + ADP (R08572, EC 2.7.1.165). Catalysed by glycerate 2-kinase: BZ21_3173.
- 2-Phospho-D-glycerate <=> 3-Phospho-D-glycerate (R01518, EC 5.4.2.11, 5.4.2.12). Catalysed by 2,3-bisphosphoglycerate-dependent phosphoglycerate mutase: gpmA (BZ21_427); 2,3-bisphosphoglycerate-independent phosphoglycerate mutase: gpmI (BZ21_3403); 2,3-bisphosphoglycerate-dependent phosphoglycerate mutase: BZ21_3979.

The pathway described above: Glycine, serine and threonine metabolism - Yersinia pseudotuberculosis MD67
KEGG pathway ypu00260
Class: Metabolism > Amino acid metabolism

Serine is derived from 3-phospho-D-glycerate, an intermediate of glycolysis, and glycine is derived from serine. Threonine is an essential amino acid, which animals cannot synthesize. In bacteria and plants, threonine is derived from aspartate.

Modules complete in this genome
- Serine biosynthesis, glycerate-3P => serine (M00020)
- Threonine biosynthesis, aspartate => homoserine => threonine (M00018)
- Betaine biosynthesis, choline => betaine (M00555)
- Glycine cleavage system (M00621)
